One subsystem of P3_D2 (Mvgnu/glyclact), a genome-scale metabolic model of an organism or community that the file does not name: 6 reactions and 10 genes.
The model file names no subsystems; reactions are grouped by the subsystem or pathway that their identifiers have in BiGG, VMH, KEGG or MetaCyc, so a group may be only a fragment of its pathway.

1. Glycine-cleavage complex
   Dihydrolipolprotein (gcvH) + NAD+ ⇌ GcvH N6-(lipoyl)lysine + H+ + NADH  (cytosol)
   Genes: HCFLCFEL_00187

2. ATP:GTP 3'-diphosphotransferase, EC 2.7.6.5
   ATP + GTP → AMP + Guanosine 3'-diphosphate 5'-triphosphate + H+  (cytosol)
   Genes: HCFLCFEL_00113

3. Nucleotide phosphatase
   Nicotinate D-ribonucleoside + Phosphate ⇌ Nicotinate + Alpha-D-Ribose 1-phosphate + H+  (cytosol)

4. Staphyloferrin A Mediated Iron Acquisition
   Fe2+ + Staphyloferrin A ⇌ Iron bound extracellular staphyloferrin A  (extracellular space)
   Genes: HCFLCFEL_00144 and HCFLCFEL_01784

5. Staphyloferrin B Mediated Iron Acquisition
   Fe2+ + Staphyloferrin B ⇌ Iron bound extracellular staphyloferrin B  (extracellular space)
   Genes: HCFLCFEL_00144 and HCFLCFEL_01784

6. Hydrogen peroxide reductase (thioredoxin), EC 1.11.1.15, 1.11.1.16
   Hydrogen peroxide + Reduced thioredoxin → 2 H2O + Oxidized thioredoxin  (cytosol)
   Genes: HCFLCFEL_00508 or HCFLCFEL_00984 or HCFLCFEL_01230 or HCFLCFEL_02337 or HCFLCFEL_02772 or HCFLCFEL_03863 or (HCFLCFEL_00508 and HCFLCFEL_02772) or (HCFLCFEL_00508 and HCFLCFEL_03863)

Subsystem: Cofactor and Prosthetic Group Metabolism